A KEGG organism pathway
Organism: Ehrlichia chaffeensis Arkansas (Prokaryotes > Bacteria > Alphaproteobacteria > Ehrlichia)
Genes are placed on KEGG's reference pathway by orthology. The organism may not use every step.

Reaction sequence 1 (genes listed for only part of it)
(1) Acetyl-CoA => Pyruvate. Reaction R01196 or R10866. No gene is listed for this step.
(2) Pyruvate => Phosphoenolpyruvate. ATP + Pyruvate + Orthophosphate <=> AMP + Phosphoenolpyruvate + Diphosphate (R00206, EC 2.7.9.1). Catalysed by pyruvate, orthophosphate dikinase: ppdK (ECH_0330).
(3) Phosphoenolpyruvate => Oxaloacetate. Reaction R00345. No gene is listed for this step.
(4) Oxaloacetate => (S)-Malate. (S)-Malate + NAD+ <=> Oxaloacetate + NADH + H+ (R00342, EC 1.1.1.37). Catalysed by malate dehydrogenase: mdh (ECH_0641).
(5) (S)-Malate <=> Fumarate. (S)-Malate <=> Fumarate + H2O (R01082, EC 4.2.1.2). Catalysed by fumarate hydratase, class II: fumC (ECH_0376).
(6) Fumarate <=> Succinate. Quinone + Succinate <=> Hydroquinone + Fumarate (R02164, EC 1.3.5.1). Catalysed by succinate dehydrogenase flavoprotein subunit: sdhA (ECH_0315); succinate dehydrogenase iron-sulfur subunit: ECH_0316; succinate dehydrogenase cytochrome b subunit: sdhC (ECH_0918); succinate dehydrogenase membrane anchor subunit: ECH_0917.
(7) Succinate => Succinyl-CoA. ATP + Succinate + CoA <=> ADP + Orthophosphate + Succinyl-CoA (R00405, EC 6.2.1.5). Catalysed by succinyl-CoA synthetase alpha subunit: ECH_0980; succinyl-CoA synthetase beta subunit: sucC (ECH_0979).
(8) Succinyl-CoA => 2-Oxoglutarate. Reaction R01197. No gene is listed for this step.
(9) 2-Oxoglutarate => Isocitrate. Isocitrate + NADP+ <=> 2-Oxoglutarate + CO2 + NADPH + H+ (R00267, EC 1.1.1.42). Catalysed by isocitrate dehydrogenase: ECH_1114.
(10) Isocitrate => cis-Aconitate. Isocitrate <=> cis-Aconitate + H2O (R01900, EC 4.2.1.3). Catalysed by aconitate hydratase A / 2-methylisocitrate dehydratase: acnA (ECH_1031).
(11) cis-Aconitate => Citrate. Citrate <=> cis-Aconitate + H2O (R01325, EC 4.2.1.3). Catalysed by aconitate hydratase A / 2-methylisocitrate dehydratase: acnA.
(12) Citrate => (3S)-Citryl-CoA. Reaction R01322. No gene is listed for this step.
(13) (3S)-Citryl-CoA => Oxaloacetate + Acetyl-CoA. Reaction R00354. No gene is listed for this step.

Further reactions
* 10-Formyltetrahydrofolate => 5,10-Methenyltetrahydrofolate. 5,10-Methenyltetrahydrofolate + H2O <=> 10-Formyltetrahydrofolate + H+ (R01655, EC 3.5.4.9). Catalysed by methylenetetrahydrofolate dehydrogenase (NADP+) / methenyltetrahydrofolate cyclohydrolase: folD (ECH_0324).
* 5,10-Methenyltetrahydrofolate => 5,10-Methylenetetrahydrofolate. 5,10-Methylenetetrahydrofolate + NADP+ <=> 5,10-Methenyltetrahydrofolate + NADPH (R01220, EC 1.5.1.5). Catalysed by methylenetetrahydrofolate dehydrogenase (NADP+) / methenyltetrahydrofolate cyclohydrolase: folD.

The pathway described above: Carbon fixation pathways in prokaryotes - Ehrlichia chaffeensis Arkansas
KEGG pathway ech00720
Class: Metabolism > Energy metabolism

Carbon fixation is an important pathway for autotrophs living in various environments. Plants and cyanobacteria fix CO2 as organic compounds using solar energy mainly by the reductive pentose phosphate cycle (also called Calvin cycle, Calvin-Benson cycle, or Calvin-Benson-Bassham cycle). There are, at least, five additional carbon fixation pathways known to exist in autotrophic bacteria and archaea, which differ in reducing compounds, energy source, and oxygen sensitivity of enzymes. (i) The reductive citric acid cycle (Arnon-Buchanan cycle) is found in microaerophiles and anaerobes, such as green sulfur bacteria. In one complete turn of this cycle, four molecules of CO2 are fixed by the enzymes that are sensitive to oxygen, resulting in the production of one molecule of oxaloacetate, which is itself an intermediate of the cycle. (ii) The reductive acetyl-CoA pathway (Wood-Ljungdahl pathway) is found in strictly anaerobic bacteria and archaea (Proteobacteria, Planctomycetes, Spirochaetes, and Euryarchaeota), some of which are methane-forming. A bifunctional enzyme, carbon monoxide dehydrogenase/acetyl-CoA synthase, catalyzes the reactions from CO2 to CO and from CO2 to a methyl group, and then to generate acetyl-CoA. (iii) The 3-hydroxypropionate bicycle is found in some green non-sulphur bacteria of the family Chloroflexaceae. In one complete turn of this bicycle, three molecules of bicarbonate are converted into one molecule of pyruvate. In addition, this bicycle provides the secondary benefit of useful intermediates for biosynthesis: acetyl-CoA, glyoxylate, and succinyl-CoA. (iv) The hydroxypropionate-hydroxybutyrate cycle is found in aerobic Crenarchaeota, Acidianus, Metallosphaera, and Sulfolobales. Some of the intermediates and the carboxylation reactions are the same as in the 3-hydroxypropionate bicycle. One complete turn of this cycle generates two molecules of acetyl-CoA, one of which is reutilized in the the cycle and the other is removed for cell material biosynthesis. (v) The dicarboxylate-hydroxybutyrate cycle was named after its intermediates: succinate (a kind of dicarboxylate) and hydroxybutyrate. This cycle has been found only in Ignicoccus hospitals, a strictly anaerobic hyperthermophilic archaea. Recent genome study suggests that this cycle may exist in Desulfurococcales (to which Ignicoccus belongs) and Thermoproteales (a taxon close to the origin of archaea). The first half of the cycle, from acetyl-CoA to succinate-CoA, corresponds to the reductive citric acid cycle and the latter half of the cycle, from succinate-CoA to two molecules of acetyl-CoA, corresponds to the hydroxypropionate-hydroxybutyrate cycle.
